One subsystem of Lactobacillus zymae DSM 19395 (Tjmoutinho/Lactobacillus), a genome-scale metabolic model of Levilactobacillus zymae DSM 19395: 4 reactions and 7 genes.
The model file names no subsystems; reactions are grouped by the subsystem or pathway that their identifiers have in BiGG, VMH, KEGG or MetaCyc, so a group may be only a fragment of its pathway.

- Palmitoyl-CoA + Retinol <-> CoA + Retinol palmitate in the cytosol. Palmitoyl-CoA:retinol O-acyltransferase (EC 2.3.1.76), encoded by 1423817_._3_._peg_._823.
- Retinol + Acyl-CoA <-> CoA + H+ + Retinyl ester in the cytosol. Acyl-CoA:retinol O-acyltransferase (EC 2.3.1.76), encoded by 1423817_._3_._peg_._823.
- NAD + Retinol <-> NADH + H+ + Retinal in the cytosol. Retinol:NAD+ oxidoreductase (EC 1.1.1.1, 1.1.1.105), encoded by 1423817_._3_._peg_._116 or 1423817_._3_._peg_._2424 or 1423817_._3_._peg_._250 or 1423817_._3_._peg_._396 or 1423817_._3_._peg_._642 or 1423817_._3_._peg_._670.
- Palmitoyl-CoA + 11-cis-Retinol <-> CoA + 11-cis-Retinyl palmitate in the cytosol. Palmitoyl-CoA:retinol O-acyltransferase (EC 2.3.1.76), encoded by 1423817_._3_._peg_._823.

Genes: 1423817_._3_._peg_._823, 1423817_._3_._peg_._116, 1423817_._3_._peg_._2424, 1423817_._3_._peg_._250, 1423817_._3_._peg_._396, 1423817_._3_._peg_._642, 1423817_._3_._peg_._670

Subsystem: Retinol metabolism